Glyoxylate and dicarboxylate metabolism in Lacticaseibacillus paracasei subsp. tolerans DSM 20258
Subsystem of Lactobacillus paracasei subsp. tolerans DSM 20258 (Tjmoutinho/Lactobacillus), a genome-scale metabolic model of Lacticaseibacillus paracasei subsp. tolerans DSM 20258. It holds 5 reactions and 4 genes.
The model file names no subsystems; reactions are grouped by the subsystem or pathway that their identifiers have in BiGG, VMH, KEGG or MetaCyc, so a group may be only a fragment of its pathway.

- H2O + NAD + Glycolaldehyde -> NADH + 2 H+ + Glycolate in the cytosol. glycolaldehyde:NAD+ oxidoreductase (EC 1.2.1.21), encoded by 1423830_._3_._peg_._2244.
- NADP + Glycolate <-> NADPH + Glyoxalate + H+ in the cytosol. Glycolate:NADP+ oxidoreductase (EC 1.1.1.26, 1.1.1.79), encoded by 1423830_._3_._peg_._1891 and 1423830_._3_._peg_._1891.
- NAD + Glycolate <-> NADH + Glyoxalate + H+ in the cytosol. Glycolate:NAD+ oxidoreductase (EC 1.1.1.26, 1.1.1.29, 1.1.99.14), encoded by (1423830_._3_._peg_._1891 and 1423830_._3_._peg_._1891) or 1423830_._3_._peg_._1891.
- NAD + Glycine + Tetrahydrofolate <-> NADH + CO2 + NH3 + 5-10-Methylenetetrahydrofolate in the cytosol. glycine synthase (EC 1.4.4.2, 1.8.1.4, 2.1.2.10), encoded by 1423830_._3_._peg_._2598.
- H2O + 2-Phosphoglycolate -> Phosphate + Glycolate in the cytosol. 2-Phosphoglycolate phosphohydrolase (EC 3.1.3.18), encoded by 1423830_._3_._peg_._2683.

Genes: 1423830_._3_._peg_._1891, 1423830_._3_._peg_._2244, 1423830_._3_._peg_._2598, 1423830_._3_._peg_._2683